GCF_902374605.1 (pascalaldo/bigg_models_data): Nucleotide Metabolism
Organism: an organism or community that the file does not name
43 reactions and 14 genes.
The model file names no subsystems; reactions are grouped by the subsystem or pathway that their identifiers have in BiGG, VMH, KEGG or MetaCyc, so a group may be only a fragment of its pathway.

- AMP + Inorganic triphosphate ⇌ ADP + Diphosphate in the cytosol. Adenylate kinase (Inorganic triphosphate) (EC 2.7.4.3), encoded by CLOINNGCF_902374605_16575. MetaNetX MNXR95451.
- AMP + Inorganic triphosphate ⇌ ADP + Diphosphate in the cytosol. Adenylate kinase (Inorganic triphosphate), encoded by CLOINNGCF_902374605_16575.
- 5-amino-1-(5-phospho-D-ribosyl)imidazole + ATP + Bicarbonate → 5-amino-1-(5-phospho-D-ribosyl)imidazole-4-carboxylate + ADP + H+ + Phosphate in the cytosol. NCAIR synthetase and NCAIR mutase, encoded by CLOINNGCF_902374605_13155.
- Cytidine + DTTP ⇌ CMP + DTDP + H+ in the cytosol. DTTP cytidine 5'-phosphotransferase, encoded by CLOINNGCF_902374605_07275.
- DTTP + NAD+ ⇌ DTDP + NADP+ + H+ in the cytosol. NAD kinase dTTP, encoded by CLOINNGCF_902374605_00290.
- CMP + H2O + H+ → Ammonium + UMP in the cytosol. CMP deaminase (EC 3.5.4.12), encoded by CLOINNGCF_902374605_20935. MetaNetX MNXR96803.
- ATP + Ammonium + UTP → ADP + CTP + 2 H+ + Phosphate in the cytosol. CTP synthase  NH3 (EC 6.3.4.2), encoded by CLOINNGCF_902374605_08105. Rhea 16597, 16598; KEGG R00571; MetaNetX MNXR96944.
- ATP + Cytidine → ADP + CMP + H+ in the cytosol. Cytidine kinase (ATP), encoded by CLOINNGCF_902374605_07275.
- Cytidine + GTP → CMP + GDP + H+ in the cytosol. Cytidine kinase (GTP), encoded by CLOINNGCF_902374605_07275.
- Cytidine + DGTP ⇌ CMP + DGDP + H+ in the cytosol. Cytidylate kinase (dCMP,dGTP), encoded by CLOINNGCF_902374605_07275.
- Cytidine + DATP → CMP + DADP + H+ in the cytosol. DATP cytidine 5'-phosphotransferase, encoded by CLOINNGCF_902374605_07275.
- DATP + Uridine → DADP + UMP + H+ in the cytosol. DATP uridine 5'-phosphotransferase, encoded by CLOINNGCF_902374605_07275.
- Cytidine + DCTP → CMP + DCDP + H+ in the cytosol. DCTP cytidine 5'-phosphotransferase, encoded by CLOINNGCF_902374605_07275.
- DGTP + Uridine → DGDP + UMP + H+ in the cytosol. DGTP uridine 5'-phosphotransferase, encoded by CLOINNGCF_902374605_07275.
- (S)-Dihydroorotate + NAD+ → H+ + NADH + Orotate in the cytosol. Dihydoorotic acid dehydrogenase NAD, encoded by CLOINNGCF_902374605_09845 and CLOINNGCF_902374605_09850.
- ATP + Deoxyribose → 2-Deoxy-D-ribose 5-phosphate + ADP + H+ in the cytosol. Deoxyribokinase, encoded by CLOINNGCF_902374605_15145.
- DTTP + Uridine → DTDP + UMP + H+ in the cytosol. DTTP uridine 5'-phosphotransferase, encoded by CLOINNGCF_902374605_07275.
- Cytidine + DUTP → CMP + DUDP + H+ in the cytosol. DUTP cytidine 5'-phosphotransferase, encoded by CLOINNGCF_902374605_07275.
- Deoxyuridine + Phosphate ⇌ 2-Deoxy-D-ribose 1-phosphate + Uracil in the cytosol. Deoxyuridine phosphorylase, encoded by CLOINNGCF_902374605_08450 or CLOINNGCF_902374605_11365.
- Deoxyadenosine + Phosphate ⇌ 2-Deoxy-D-ribose 1-phosphate + Adenine in the cytosol. Purine-nucleoside phosphorylase (Deoxyadenosine), encoded by CLOINNGCF_902374605_11365.
- Deoxyguanosine + Phosphate ⇌ 2-Deoxy-D-ribose 1-phosphate + Guanine in the cytosol. Purine-nucleoside phosphorylase (Deoxyguanosine), encoded by CLOINNGCF_902374605_11365.
- Deoxyinosine + Phosphate ⇌ 2-Deoxy-D-ribose 1-phosphate + Hypoxanthine in the cytosol. Purine-nucleoside phosphorylase (Deoxyinosine), encoded by CLOINNGCF_902374605_11365.
- Inosine + Phosphate ⇌ Hypoxanthine + Alpha-D-Ribose 1-phosphate in the cytosol. Purine-nucleoside phosphorylase (Inosine), encoded by CLOINNGCF_902374605_11365.
- Adenosine + Phosphate ⇌ Adenine + Alpha-D-Ribose 1-phosphate in the cytosol. Purine-nucleoside phosphorylase (Adenosine), encoded by CLOINNGCF_902374605_11365.
- Phosphate + Xanthosine ⇌ Alpha-D-Ribose 1-phosphate + Xanthine in the cytosol. Purine-nucleoside phosphorylase (Xanthosine), encoded by CLOINNGCF_902374605_11365.
- Cytidine + Phosphate ⇌ Cytosine + Alpha-D-Ribose 1-phosphate in the cytosol. Pyrimidine-nucleoside phosphorylase (cytosine), encoded by CLOINNGCF_902374605_08450.
- DUTP + Uridine → DUDP + UMP + H+ in the cytosol. DUTP uridine 5'-phosphotransferase, encoded by CLOINNGCF_902374605_07275.
- 5-Methylcytosine + H2O + H+ → Ammonium + Thymine in the cytosol. 5-Methylcytosine aminohydrolase (EC 3.5.4.1), encoded by CLOINNGCF_902374605_00325. Rhea 30759, 30760; KEGG R01411; MetaNetX MNXR101425.
- DITP(4-) + H2O → DIMP C10H12N4O7P + Diphosphate + H+ in the cytosol. Nucleoside triphosphate pyrophosphorylase (ditp), encoded by CLOINNGCF_902374605_21605.
- H2O + XTP → Diphosphate + Xanthosine 5'-phosphate + H+ in the cytosol. Nucleoside triphosphate pyrophosphorylase (xtp), encoded by CLOINNGCF_902374605_21605.
- DGTP + H2O → DGMP + Diphosphate + H+ in the cytosol. Nucleoside triphosphate pyrophosphorylase (dgtp), encoded by CLOINNGCF_902374605_21605.
- GTP + H2O → GMP + Diphosphate + H+ in the cytosol. Nucleoside triphosphate pyrophosphorylase (gtp), encoded by CLOINNGCF_902374605_21605.
- H2O + UTP → Diphosphate + UMP + H+ in the cytosol. Nucleoside triphosphate pyrophosphorylase (utp), encoded by CLOINNGCF_902374605_21605.
- H2O + ITP → IMP + Diphosphate + H+ in the cytosol. Nucleoside triphosphate pyrophosphorylase (itp), encoded by CLOINNGCF_902374605_21605.
- Guanosine + Phosphate → Guanine + Alpha-D-Ribose 1-phosphate in the cytosol. Purine-nucleoside phosphorylase (Guanosine), encoded by CLOINNGCF_902374605_11365.
- Phosphate + Uridine → Alpha-D-Ribose 1-phosphate + Uracil in the cytosol. Pyrimidine-nucleoside phosphorylase (uracil), encoded by CLOINNGCF_902374605_08450.
- Cytidine + UTP → CMP + UDP + H+ in the cytosol. UTP cytidine 5'-phosphotransferase, encoded by CLOINNGCF_902374605_07275.
- DCTP + Uridine → DCDP + UMP + H+ in the cytosol. DCTP uridine 5'-phosphotransferase, encoded by CLOINNGCF_902374605_07275.
- Uridine + UTP → UDP + UMP + H+ in the cytosol. UTP uridine 5'-phosphotransferase, encoded by CLOINNGCF_902374605_07275.
- ATP + Uridine → ADP + UMP + H+ in the cytosol. Uridine kinase (ATP:Uridine), encoded by CLOINNGCF_902374605_07275.
- GTP + Uridine → GDP + UMP + H+ in the cytosol. Uridine kinase (GTP:Uridine), encoded by CLOINNGCF_902374605_07275.
- ITP + Uridine → IDP + UMP + H+ in the cytosol. Uridine kinase (ITP:Uridine), encoded by CLOINNGCF_902374605_07275.
- Cytidine + ITP → CMP + IDP + H+ in the cytosol. ITP cytidine 5'-phosphotransferase, encoded by CLOINNGCF_902374605_08015.